Biosynthesis of secondary metabolites - Aquiluna borgnonia (part 1 of 2)
KEGG pathway aqg01110
Organism: Aquiluna borgnonia (Prokaryotes > Bacteria > Actinomycetota > Aquiluna)
Genes are placed on KEGG's reference pathway by orthology. The organism may not use every step.
Class: Pathway map

[Valine/isoleucine biosynthesis, pyruvate => valine / 2-oxobutanoate => isoleucine (module M00019, complete in this genome)]
Step 1: Pyruvate <=> (S)-2-Acetolactate. (S)-2-Acetolactate + CO2 <=> 2 Pyruvate (R00226, EC 2.2.1.6). Catalysed by acetolactate synthase I/II/III large subunit: HRU87_05210; acetolactate synthase I/III small subunit: ilvN (HRU87_05205).
Step 2: (S)-2-Acetolactate <=> 3-Hydroxy-3-methyl-2-oxobutanoic acid (R05071, EC 1.1.1.86). Catalysed by ketol-acid reductoisomerase: ilvC (HRU87_05200).
Step 3: 3-Hydroxy-3-methyl-2-oxobutanoic acid <=> (R)-2,3-Dihydroxy-3-methylbutanoate. (R)-2,3-Dihydroxy-3-methylbutanoate + NADP+ <=> 3-Hydroxy-3-methyl-2-oxobutanoic acid + NADPH + H+ (R04440, EC 1.1.1.86). Catalysed by ketol-acid reductoisomerase: ilvC.
  Alternative to steps 2-3: (S)-2-Acetolactate => (R)-2,3-Dihydroxy-3-methylbutanoate. (R)-2,3-Dihydroxy-3-methylbutanoate + NADP+ <=> (S)-2-Acetolactate + NADPH + H+ (R04439, EC 1.1.1.86). Catalysed by ketol-acid reductoisomerase: ilvC.
Step 4: (R)-2,3-Dihydroxy-3-methylbutanoate <=> 3-Methyl-2-oxobutanoic acid. (R)-2,3-Dihydroxy-3-methylbutanoate <=> 3-Methyl-2-oxobutanoic acid + H2O (R04441, EC 4.2.1.9). Catalysed by dihydroxy-acid dehydratase: ilvD (HRU87_05215).
Step 5: 3-Methyl-2-oxobutanoic acid <=> L-Valine. L-Valine + 2-Oxoglutarate <=> 3-Methyl-2-oxobutanoic acid + L-Glutamate (R01214, EC 2.6.1.42). Catalysed by branched-chain amino acid aminotransferase: HRU87_05150.
Step 6: New starting compound: 2-Oxobutanoate <=> (S)-2-Aceto-2-hydroxybutanoate. Pyruvate + 2-Oxobutanoate <=> (S)-2-Aceto-2-hydroxybutanoate + CO2 (R08648, EC 2.2.1.6). Catalysed by acetolactate synthase I/II/III large subunit: HRU87_05210; acetolactate synthase I/III small subunit: ilvN.
Step 7: (S)-2-Aceto-2-hydroxybutanoate <=> (R)-3-Hydroxy-3-methyl-2-oxopentanoate (R05069, EC 1.1.1.86). Catalysed by ketol-acid reductoisomerase: ilvC.
Step 8: (R)-3-Hydroxy-3-methyl-2-oxopentanoate <=> (R)-2,3-Dihydroxy-3-methylpentanoate. (R)-2,3-Dihydroxy-3-methylpentanoate + NADP+ <=> (R)-3-Hydroxy-3-methyl-2-oxopentanoate + NADPH + H+ (R05068, EC 1.1.1.86). Catalysed by ketol-acid reductoisomerase: ilvC.
Step 9: (R)-2,3-Dihydroxy-3-methylpentanoate <=> (S)-3-Methyl-2-oxopentanoic acid. (R)-2,3-Dihydroxy-3-methylpentanoate <=> (S)-3-Methyl-2-oxopentanoic acid + H2O (R05070, EC 4.2.1.9). Catalysed by dihydroxy-acid dehydratase: ilvD.
Step 10: (S)-3-Methyl-2-oxopentanoic acid <=> L-Isoleucine. L-Isoleucine + 2-Oxoglutarate <=> (S)-3-Methyl-2-oxopentanoic acid + L-Glutamate (R02199, EC 2.6.1.42). Catalysed by branched-chain amino acid aminotransferase: HRU87_05150.

[Histidine biosynthesis, PRPP => histidine (module M00026, complete in this genome)]
Step 1: 5-Phospho-alpha-D-ribose 1-diphosphate <=> 1-(5-Phospho-D-ribosyl)-ATP. 1-(5-Phospho-D-ribosyl)-ATP + Diphosphate <=> ATP + 5-Phospho-alpha-D-ribose 1-diphosphate (R01071, EC 2.4.2.17). Catalysed by ATP phosphoribosyltransferase: HRU87_03655.
Step 2: 1-(5-Phospho-D-ribosyl)-ATP <=> Phosphoribosyl-AMP. 1-(5-Phospho-D-ribosyl)-ATP + H2O <=> Phosphoribosyl-AMP + Diphosphate (R04035, EC 3.6.1.31). Catalysed by phosphoribosyl-ATP pyrophosphohydrolase: HRU87_03650.
Step 3: Phosphoribosyl-AMP <=> 5-(5-Phospho-D-ribosylaminoformimino)-1-(5-phosphoribosyl)-imidazole-4-carboxamide. Phosphoribosyl-AMP + H2O <=> 5-(5-Phospho-D-ribosylaminoformimino)-1-(5-phosphoribosyl)-imidazole-4-carboxamide (R04037, EC 3.5.4.19). Catalysed by phosphoribosyl-AMP cyclohydrolase: hisI (HRU87_03665).
Step 4: 5-(5-Phospho-D-ribosylaminoformimino)-1-(5-phosphoribosyl)-imidazole-4-carboxamide <=> N-(5'-Phospho-D-1'-ribulosylformimino)-5-amino-1-(5''-phospho-D-ribosyl)-4-imidazolecarboxamide (R04640, EC 5.3.1.16). Catalysed by phosphoribosyl isomerase A: priA (HRU87_04480).
Step 5: N-(5'-Phospho-D-1'-ribulosylformimino)-5-amino-1-(5''-phospho-D-ribosyl)-4-imidazolecarboxamide <=> D-erythro-1-(Imidazol-4-yl)glycerol 3-phosphate. N-(5'-Phospho-D-1'-ribulosylformimino)-5-amino-1-(5''-phospho-D-ribosyl)-4-imidazolecarboxamide + L-Glutamine <=> D-erythro-1-(Imidazol-4-yl)glycerol 3-phosphate + 1-(5'-Phosphoribosyl)-5-amino-4-imidazolecarboxamide + L-Glutamate (R04558, EC 4.3.2.10). Catalysed by imidazole glycerol-phosphate synthase subunit HisF: hisF (HRU87_03660); imidazole glycerol-phosphate synthase subunit HisH: hisH (HRU87_04485).
Step 6: D-erythro-1-(Imidazol-4-yl)glycerol 3-phosphate <=> 3-(Imidazol-4-yl)-2-oxopropyl phosphate. D-erythro-1-(Imidazol-4-yl)glycerol 3-phosphate <=> 3-(Imidazol-4-yl)-2-oxopropyl phosphate + H2O (R03457, EC 4.2.1.19). Catalysed by imidazoleglycerol-phosphate dehydratase: hisB (HRU87_04490).
Step 7: 3-(Imidazol-4-yl)-2-oxopropyl phosphate <=> L-Histidinol phosphate. L-Histidinol phosphate + 2-Oxoglutarate <=> 3-(Imidazol-4-yl)-2-oxopropyl phosphate + L-Glutamate (R03243, EC 2.6.1.9). Catalysed by histidinol-phosphate aminotransferase: HRU87_04495.
Step 8: L-Histidinol phosphate <=> L-Histidinol. L-Histidinol phosphate + H2O <=> L-Histidinol + Orthophosphate (R03013, EC 3.1.3.15). Catalysed by histidinol-phosphatase: HRU87_02065.
Step 9: L-Histidinol <=> L-Histidinal. L-Histidinol + NAD+ <=> L-Histidinal + NADH + H+ (R03012, EC 1.1.1.23). Catalysed by histidinol dehydrogenase: hisD (HRU87_04125).
Step 10: L-Histidinal <=> L-Histidine. L-Histidinal + H2O + NAD+ <=> L-Histidine + NADH + H+ (R01163, EC 1.1.1.23). Catalysed by histidinol dehydrogenase: hisD.

[Riboflavin biosynthesis, plants and bacteria, GTP => riboflavin/FMN/FAD (module M00125, complete in this genome)]
Step 1: GTP <=> 2,5-Diamino-6-(5-phospho-D-ribosylamino)pyrimidin-4(3H)-one. GTP + 4 H2O <=> Formate + 2,5-Diamino-6-(5-phospho-D-ribosylamino)pyrimidin-4(3H)-one + 2 Orthophosphate (R00425, EC 3.5.4.25). Catalysed by 3,4-dihydroxy 2-butanone 4-phosphate synthase / GTP cyclohydrolase II: ribB (HRU87_01150).
Step 2: 2,5-Diamino-6-(5-phospho-D-ribosylamino)pyrimidin-4(3H)-one <=> 5-Amino-6-(5'-phosphoribosylamino)uracil. 2,5-Diamino-6-(5-phospho-D-ribosylamino)pyrimidin-4(3H)-one + H2O <=> 5-Amino-6-(5'-phosphoribosylamino)uracil + Ammonia (R03459, EC 3.5.4.26). Catalysed by diaminohydroxyphosphoribosylaminopyrimidine deaminase / 5-amino-6-(5-phosphoribosylamino)uracil reductase: ribD (HRU87_01160).
Step 3: 5-Amino-6-(5'-phosphoribosylamino)uracil <=> 5-Amino-6-(5'-phospho-D-ribitylamino)uracil. 5-Amino-6-(5'-phospho-D-ribitylamino)uracil + NADP+ <=> 5-Amino-6-(5'-phosphoribosylamino)uracil + NADPH + H+ (R03458, EC 1.1.1.193). Catalysed by diaminohydroxyphosphoribosylaminopyrimidine deaminase / 5-amino-6-(5-phosphoribosylamino)uracil reductase: ribD.
Step 4: 5-Amino-6-(5'-phospho-D-ribitylamino)uracil <=> 5-Amino-6-(1-D-ribitylamino)uracil. 5-Amino-6-(5'-phospho-D-ribitylamino)uracil + H2O <=> 5-Amino-6-(1-D-ribitylamino)uracil + Orthophosphate (R07280, EC 3.1.3.104). Catalysed by 5-amino-6-(5-phospho-D-ribitylamino)uracil phosphatase: HRU87_06710.
Step 5: New starting compound: D-Ribulose 5-phosphate <=> L-3,4-Dihydroxybutan-2-one 4-phosphate. D-Ribulose 5-phosphate <=> L-3,4-Dihydroxybutan-2-one 4-phosphate + Formate (R07281, EC 4.1.99.12). Catalysed by 3,4-dihydroxy 2-butanone 4-phosphate synthase / GTP cyclohydrolase II: ribB.
Step 6: 5-Amino-6-(1-D-ribitylamino)uracil + L-3,4-Dihydroxybutan-2-one 4-phosphate <=> 6,7-Dimethyl-8-(D-ribityl)lumazine. 5-Amino-6-(1-D-ribitylamino)uracil + L-3,4-Dihydroxybutan-2-one 4-phosphate <=> 6,7-Dimethyl-8-(D-ribityl)lumazine + 2 H2O + Orthophosphate (R04457, EC 2.5.1.78). Catalysed by 6,7-dimethyl-8-ribityllumazine synthase: HRU87_01145.
Step 7: 6,7-Dimethyl-8-(D-ribityl)lumazine <=> Riboflavin. 2 6,7-Dimethyl-8-(D-ribityl)lumazine <=> Riboflavin + 5-Amino-6-(1-D-ribitylamino)uracil (R00066, EC 2.5.1.9). Catalysed by riboflavin synthase: HRU87_01155.
Step 8: Riboflavin <=> FMN. ATP + Riboflavin <=> ADP + FMN (R00549, EC 2.7.1.26). Catalysed by riboflavin kinase / FMN adenylyltransferase: ribF (HRU87_04630).
Step 9: FMN <=> FAD. ATP + FMN <=> Diphosphate + FAD (R00161, EC 2.7.7.2). Catalysed by riboflavin kinase / FMN adenylyltransferase: ribF.

[Shikimate pathway, phosphoenolpyruvate + erythrose-4P => chorismate (module M00022, complete in this genome)]
Step 1: Phosphoenolpyruvate + D-Erythrose 4-phosphate <=> 2-Dehydro-3-deoxy-D-arabino-heptonate 7-phosphate. Phosphoenolpyruvate + D-Erythrose 4-phosphate + H2O <=> 2-Dehydro-3-deoxy-D-arabino-heptonate 7-phosphate + Orthophosphate (R01826, EC 2.5.1.54). Catalysed by 3-deoxy-7-phosphoheptulonate synthase: HRU87_04250.
Step 2: 2-Dehydro-3-deoxy-D-arabino-heptonate 7-phosphate <=> 3-Dehydroquinate. 2-Dehydro-3-deoxy-D-arabino-heptonate 7-phosphate <=> 3-Dehydroquinate + Orthophosphate (R03083, EC 4.2.3.4). Catalysed by 3-dehydroquinate synthase: HRU87_03555.
Step 3: 3-Dehydroquinate <=> 3-Dehydroshikimate. 3-Dehydroquinate <=> 3-Dehydroshikimate + H2O (R03084, EC 4.2.1.10). Catalysed by 3-dehydroquinate dehydratase II: HRU87_03560.
Step 4: 3-Dehydroshikimate <=> Shikimate. Reaction R02413. No gene is listed for this step.
Step 5: Shikimate <=> Shikimate 3-phosphate. ATP + Shikimate <=> ADP + Shikimate 3-phosphate (R02412, EC 2.7.1.71). Catalysed by shikimate kinase: HRU87_03550.
Step 6: Shikimate 3-phosphate <=> 5-O-(1-Carboxyvinyl)-3-phosphoshikimate. Phosphoenolpyruvate + Shikimate 3-phosphate <=> Orthophosphate + 5-O-(1-Carboxyvinyl)-3-phosphoshikimate (R03460, EC 2.5.1.19). Catalysed by 3-phosphoshikimate 1-carboxyvinyltransferase: aroA (HRU87_02075).
Step 7: 5-O-(1-Carboxyvinyl)-3-phosphoshikimate <=> Chorismate. 5-O-(1-Carboxyvinyl)-3-phosphoshikimate <=> Chorismate + Orthophosphate (R01714, EC 4.2.3.5). Catalysed by chorismate synthase: aroC (HRU87_03545).

[Threonine biosynthesis, aspartate => homoserine => threonine (module M00018, complete in this genome)]
Step 1: L-Aspartate <=> 4-Phospho-L-aspartate. ATP + L-Aspartate <=> ADP + 4-Phospho-L-aspartate (R00480, EC 2.7.2.4). Catalysed by aspartate kinase: HRU87_05595.
Step 2: 4-Phospho-L-aspartate <=> L-Aspartate 4-semialdehyde. L-Aspartate 4-semialdehyde + Orthophosphate + NADP+ <=> 4-Phospho-L-aspartate + NADPH + H+ (R02291, EC 1.2.1.11). Catalysed by aspartate-semialdehyde dehydrogenase: HRU87_05590.
Step 3: L-Aspartate 4-semialdehyde <=> L-Homoserine. L-Homoserine + NAD+ <=> L-Aspartate 4-semialdehyde + NADH + H+ (R01773, EC 1.1.1.3). Catalysed by homoserine dehydrogenase: HRU87_04865. Alternatively: L-Homoserine + NADP+ <=> L-Aspartate 4-semialdehyde + NADPH + H+ (R01775, EC 1.1.1.3). Catalysed by homoserine dehydrogenase: HRU87_04865.
Step 4: L-Homoserine <=> O-Phospho-L-homoserine. ATP + L-Homoserine <=> ADP + O-Phospho-L-homoserine (R01771, EC 2.7.1.39). Catalysed by homoserine kinase: HRU87_04855.
Step 5: O-Phospho-L-homoserine <=> L-Threonine. O-Phospho-L-homoserine + H2O <=> L-Threonine + Orthophosphate (R01466, EC 4.2.3.1). Catalysed by threonine synthase: HRU87_04860.

[Leucine biosynthesis, 2-oxoisovalerate => 2-oxoisocaproate (module M00432, complete in this genome)]
Step 1: 3-Methyl-2-oxobutanoic acid + Acetyl-CoA <=> alpha-Isopropylmalate. alpha-Isopropylmalate + CoA <=> Acetyl-CoA + 3-Methyl-2-oxobutanoic acid + H2O (R01213, EC 2.3.3.13). Catalysed by 2-isopropylmalate synthase: leuA (HRU87_03065).
Step 2: alpha-Isopropylmalate <=> (2R,3S)-3-Isopropylmalate. alpha-Isopropylmalate <=> 2-Isopropylmaleate + H2O (R03968, EC 4.2.1.33). Catalysed by 3-isopropylmalate/(R)-2-methylmalate dehydratase large subunit: leuC (HRU87_05105); 3-isopropylmalate/(R)-2-methylmalate dehydratase small subunit: leuD (HRU87_05100). Then: (2R,3S)-3-Isopropylmalate <=> 2-Isopropylmaleate + H2O (R04001, EC 4.2.1.33). Catalysed by 3-isopropylmalate/(R)-2-methylmalate dehydratase large subunit: leuC; 3-isopropylmalate/(R)-2-methylmalate dehydratase small subunit: leuD.
Step 3: (2R,3S)-3-Isopropylmalate => 4-Methyl-2-oxopentanoate. (2R,3S)-3-Isopropylmalate + NAD+ <=> (2S)-2-Isopropyl-3-oxosuccinate + NADH + H+ (R04426, EC 1.1.1.85). Catalysed by 3-isopropylmalate dehydrogenase: HRU87_05155. Then: 4-Methyl-2-oxopentanoate + CO2 <=> (2S)-2-Isopropyl-3-oxosuccinate (R01652). Non-enzymatic.

[Cysteine biosynthesis, serine => cysteine (module M00021, complete in this genome)]
Step 1: L-Serine <=> O-Acetyl-L-serine. L-Serine + Acetyl-CoA <=> O-Acetyl-L-serine + CoA (R00586, EC 2.3.1.30). Catalysed by serine O-acetyltransferase: cysE (HRU87_02040).
Step 2: O-Acetyl-L-serine + Hydrogen sulfide <=> L-Cysteine. O-Acetyl-L-serine + Hydrogen sulfide <=> L-Cysteine + Acetate (R00897, EC 2.5.1.47). Catalysed by cysteine synthase: cysK (HRU87_02045).

[Heme biosynthesis, plants and bacteria, glutamate => heme (module M00121, partly present)]
Step 1: L-Glutamate <=> L-Glutamyl-tRNA(Glu). tRNA(Glu) + L-Glutamate + ATP <=> L-Glutamyl-tRNA(Glu) + Diphosphate + AMP (R05578, EC 6.1.1.17). Catalysed by glutamyl-tRNA synthetase: HRU87_05140.
Step 2: L-Glutamyl-tRNA(Glu) <=> (S)-4-Amino-5-oxopentanoate. L-Glutamyl-tRNA(Glu) + NADPH + H+ <=> (S)-4-Amino-5-oxopentanoate + tRNA(Glu) + NADP+ (R04109, EC 1.2.1.70). Catalysed by glutamyl-tRNA reductase: HRU87_06005.
Step 3: (S)-4-Amino-5-oxopentanoate <=> 5-Aminolevulinate. 5-Aminolevulinate <=> (S)-4-Amino-5-oxopentanoate (R02272, EC 5.4.3.8). Catalysed by glutamate-1-semialdehyde 2,1-aminomutase: HRU87_04720, HRU87_05945, hemL (HRU87_06025).
Step 4: 5-Aminolevulinate <=> Porphobilinogen. 2 5-Aminolevulinate <=> Porphobilinogen + 2 H2O (R00036, EC 4.2.1.24). Catalysed by porphobilinogen synthase: hemB (HRU87_06020).
Step 5: Porphobilinogen <=> Hydroxymethylbilane. 4 Porphobilinogen + H2O <=> Hydroxymethylbilane + 4 Ammonia (R00084, EC 2.5.1.61). Catalysed by hydroxymethylbilane synthase: hemC (HRU87_06010).
Step 6: Hydroxymethylbilane <=> Uroporphyrinogen III. Hydroxymethylbilane <=> Uroporphyrinogen III + H2O (R03165, EC 4.2.1.75). Catalysed by uroporphyrinogen-III synthase: HRU87_06015.
Step 7: Uroporphyrinogen III <=> Coproporphyrinogen III. Uroporphyrinogen III <=> Coproporphyrinogen III + 4 CO2 (R03197, EC 4.1.1.37). Catalysed by uroporphyrinogen decarboxylase: hemE (HRU87_06000).
Step 8: Coproporphyrinogen III <=> Protoporphyrinogen IX. Reaction R03220 or R06895. No gene is listed for this step.
Step 9: Protoporphyrinogen IX <=> Protoporphyrin. Protoporphyrinogen IX + 3 Oxygen <=> Protoporphyrin + 3 Hydrogen peroxide (R03222, EC 1.3.3.4). Catalysed by protoporphyrinogen/coproporphyrinogen III oxidase: HRU87_05995.
Step 10: Protoporphyrin <=> Heme. Protoporphyrin + Fe2+ <=> Heme + 2 H+ (R00310, EC 4.98.1.1). Catalysed by protoporphyrin/coproporphyrin ferrochelatase: HRU87_05985.

[C5 isoprenoid biosynthesis, non-mevalonate pathway (module M00096, partly present)]
Step 1: D-Glyceraldehyde 3-phosphate + Pyruvate <=> 1-Deoxy-D-xylulose 5-phosphate. Pyruvate + D-Glyceraldehyde 3-phosphate <=> 1-Deoxy-D-xylulose 5-phosphate + CO2 (R05636, EC 2.2.1.7). Catalysed by 1-deoxy-D-xylulose-5-phosphate synthase: HRU87_03355.
Step 2: 1-Deoxy-D-xylulose 5-phosphate <=> 2-C-Methyl-D-erythritol 4-phosphate. 2-C-Methyl-D-erythritol 4-phosphate + NADP+ <=> 1-Deoxy-D-xylulose 5-phosphate + NADPH + H+ (R05688, EC 1.1.1.267). Catalysed by 1-deoxy-D-xylulose-5-phosphate reductoisomerase: HRU87_04710.
Step 3: 2-C-Methyl-D-erythritol 4-phosphate <=> 4-(Cytidine 5'-diphospho)-2-C-methyl-D-erythritol. 2-C-Methyl-D-erythritol 4-phosphate + CTP <=> 4-(Cytidine 5'-diphospho)-2-C-methyl-D-erythritol + Diphosphate (R05633, EC 2.7.7.60). Catalysed by 2-C-methyl-D-erythritol 4-phosphate cytidylyltransferase / 2-C-methyl-D-erythritol 2,4-cyclodiphosphate synthase: ispD (HRU87_01590).
Step 4: 4-(Cytidine 5'-diphospho)-2-C-methyl-D-erythritol <=> 2-Phospho-4-(cytidine 5'-diphospho)-2-C-methyl-D-erythritol. 4-(Cytidine 5'-diphospho)-2-C-methyl-D-erythritol + ATP <=> 2-Phospho-4-(cytidine 5'-diphospho)-2-C-methyl-D-erythritol + ADP (R05634, EC 2.7.1.148). Catalysed by 4-diphosphocytidyl-2-C-methyl-D-erythritol kinase: ispE (HRU87_01815).
Step 5: 2-Phospho-4-(cytidine 5'-diphospho)-2-C-methyl-D-erythritol <=> 2-C-Methyl-D-erythritol 2,4-cyclodiphosphate. 2-Phospho-4-(cytidine 5'-diphospho)-2-C-methyl-D-erythritol <=> 2-C-Methyl-D-erythritol 2,4-cyclodiphosphate + CMP (R05637, EC 4.6.1.12). Catalysed by 2-C-methyl-D-erythritol 4-phosphate cytidylyltransferase / 2-C-methyl-D-erythritol 2,4-cyclodiphosphate synthase: ispD.
Step 6: 2-C-Methyl-D-erythritol 2,4-cyclodiphosphate <=> 1-Hydroxy-2-methyl-2-butenyl 4-diphosphate. 2-C-Methyl-D-erythritol 2,4-cyclodiphosphate + 2 Reduced ferredoxin <=> 1-Hydroxy-2-methyl-2-butenyl 4-diphosphate + H2O + 2 Oxidized ferredoxin (R08689, EC 1.17.7.1). Catalysed by (E)-4-hydroxy-3-methylbut-2-enyl-diphosphate synthase: ispG (HRU87_04700). Alternatively: 1-Hydroxy-2-methyl-2-butenyl 4-diphosphate + H2O + Oxidized flavodoxin <=> 2-C-Methyl-D-erythritol 2,4-cyclodiphosphate + Reduced flavodoxin (R10859, EC 1.17.7.3). Catalysed by (E)-4-hydroxy-3-methylbut-2-enyl-diphosphate synthase: ispG.
Step 7: 1-Hydroxy-2-methyl-2-butenyl 4-diphosphate <=> Isopentenyl diphosphate. 1-Hydroxy-2-methyl-2-butenyl 4-diphosphate + 2 Reduced ferredoxin + 2 H+ <=> Isopentenyl diphosphate + 2 Oxidized ferredoxin + H2O (R05884, EC 1.17.7.4). Catalysed by 4-hydroxy-3-methylbut-2-en-1-yl diphosphate reductase: HRU87_01985.
Step 8: Isopentenyl diphosphate <=> Dimethylallyl diphosphate. Reaction R01123. No gene is listed for this step.

[Lysine biosynthesis, DAP aminotransferase pathway, aspartate => lysine (module M00527, partly present)]
Step 1: L-Aspartate <=> 4-Phospho-L-aspartate. Reaction R00480 (HRU87_05595), as in step 1 of module M00018.
Step 2: 4-Phospho-L-aspartate <=> L-Aspartate 4-semialdehyde. Reaction R02291 (HRU87_05590), as in step 2 of module M00018.
Step 3: L-Aspartate 4-semialdehyde <=> (2S,4S)-4-Hydroxy-2,3,4,5-tetrahydrodipicolinate. L-Aspartate 4-semialdehyde + Pyruvate <=> (2S,4S)-4-Hydroxy-2,3,4,5-tetrahydrodipicolinate + H2O (R10147, EC 4.3.3.7). Catalysed by 4-hydroxy-tetrahydrodipicolinate synthase: dapA (HRU87_04575).
Step 4: (2S,4S)-4-Hydroxy-2,3,4,5-tetrahydrodipicolinate <=> 2,3,4,5-Tetrahydrodipicolinate. 2,3,4,5-Tetrahydrodipicolinate + NAD+ + H2O <=> (2S,4S)-4-Hydroxy-2,3,4,5-tetrahydrodipicolinate + NADH + H+ (R04198, EC 1.17.1.8). Catalysed by 4-hydroxy-tetrahydrodipicolinate reductase: HRU87_04605. Alternatively: 2,3,4,5-Tetrahydrodipicolinate + NADP+ + H2O <=> (2S,4S)-4-Hydroxy-2,3,4,5-tetrahydrodipicolinate + NADPH + H+ (R04199, EC 1.17.1.8). Catalysed by 4-hydroxy-tetrahydrodipicolinate reductase: HRU87_04605.
Step 5: 2,3,4,5-Tetrahydrodipicolinate <=> LL-2,6-Diaminoheptanedioate. Reaction R07613. No gene is listed for this step.
Step 6: LL-2,6-Diaminoheptanedioate <=> meso-2,6-Diaminoheptanedioate (R02735, EC 5.1.1.7). Catalysed by diaminopimelate epimerase: HRU87_04520.
Step 7: meso-2,6-Diaminoheptanedioate <=> L-Lysine. meso-2,6-Diaminoheptanedioate <=> L-Lysine + CO2 (R00451, EC 4.1.1.20). Catalysed by diaminopimelate decarboxylase: lysA (HRU87_04870).

[Menaquinone biosynthesis, chorismate (+ polyprenyl-PP) => menaquinol (module M00116, partly present)]
Step 1: Chorismate <=> Isochorismate (R01717, EC 5.4.4.2). Catalysed by menaquinone-specific isochorismate synthase: HRU87_06305.
Step 2: Isochorismate <=> 2-Succinyl-5-enolpyruvyl-6-hydroxy-3-cyclohexene-1-carboxylate. Isochorismate + 2-Oxoglutarate <=> 2-Succinyl-5-enolpyruvyl-6-hydroxy-3-cyclohexene-1-carboxylate + CO2 (R08165, EC 2.2.1.9). Catalysed by 2-succinyl-5-enolpyruvyl-6-hydroxy-3-cyclohexene-1-carboxylate synthase: menD (HRU87_06310).
Step 3: 2-Succinyl-5-enolpyruvyl-6-hydroxy-3-cyclohexene-1-carboxylate <=> (1R,6R)-6-Hydroxy-2-succinylcyclohexa-2,4-diene-1-carboxylate. Reaction R08166. No gene is listed for this step.
Step 4: (1R,6R)-6-Hydroxy-2-succinylcyclohexa-2,4-diene-1-carboxylate <=> 2-Succinylbenzoate. 2-Succinylbenzoate + H2O <=> (1R,6R)-6-Hydroxy-2-succinylcyclohexa-2,4-diene-1-carboxylate (R04031, EC 4.2.1.113). Catalysed by o-succinylbenzoate synthase: HRU87_06340.
Step 5: 2-Succinylbenzoate <=> 2-Succinylbenzoyl-CoA. ATP + 2-Succinylbenzoate + CoA <=> AMP + Diphosphate + 2-Succinylbenzoyl-CoA (R04030, EC 6.2.1.26). Catalysed by o-succinylbenzoate---CoA ligase: HRU87_06330.
Step 6: 2-Succinylbenzoyl-CoA <=> 1,4-Dihydroxy-2-naphthoyl-CoA. 2-Succinylbenzoyl-CoA <=> 1,4-Dihydroxy-2-naphthoyl-CoA + H2O (R07263, EC 4.1.3.36). Catalysed by naphthoate synthase: HRU87_06335.
Step 7: 1,4-Dihydroxy-2-naphthoyl-CoA <=> 1,4-Dihydroxy-2-naphthoate. Reaction R07262. No gene is listed for this step.
Step 8: 1,4-Dihydroxy-2-naphthoate + all-trans-Polyprenyl diphosphate <=> Demethylmenaquinol. all-trans-Polyprenyl diphosphate + 1,4-Dihydroxy-2-naphthoate <=> Demethylmenaquinol + Diphosphate + CO2 (R10757, EC 2.5.1.74). Catalysed by 1,4-dihydroxy-2-naphthoate polyprenyltransferase: HRU87_06325.
Step 9: Demethylmenaquinol <=> Menaquinol. Demethylmenaquinol + S-Adenosyl-L-methionine <=> Menaquinol + S-Adenosyl-L-homocysteine (R09736, EC 2.1.1.163). Catalysed by demethylmenaquinone methyltransferase / 2-methoxy-6-polyprenyl-1,4-benzoquinol methylase: HRU87_06295.

[Tryptophan biosynthesis, chorismate => tryptophan (module M00023, partly present)]
Step 1: Chorismate <=> Anthranilate. Chorismate + Ammonia <=> Anthranilate + Pyruvate + H2O (R00985, EC 4.1.3.27). Catalysed by anthranilate synthase component I: HRU87_03670. Alternatively: Chorismate + L-Glutamine <=> Anthranilate + Pyruvate + L-Glutamate (R00986, EC 4.1.3.27). Catalysed by anthranilate synthase component I: HRU87_03670.
Step 2: Anthranilate <=> N-(5-Phospho-D-ribosyl)anthranilate. N-(5-Phospho-D-ribosyl)anthranilate + Diphosphate <=> Anthranilate + 5-Phospho-alpha-D-ribose 1-diphosphate (R01073, EC 2.4.2.18). Catalysed by anthranilate phosphoribosyltransferase: trpD (HRU87_04045).
Step 3: N-(5-Phospho-D-ribosyl)anthranilate <=> 1-(2-Carboxyphenylamino)-1-deoxy-D-ribulose 5-phosphate (R03509, EC 5.3.1.24). Catalysed by phosphoribosyl isomerase A: priA.
Step 4: 1-(2-Carboxyphenylamino)-1-deoxy-D-ribulose 5-phosphate <=> Indoleglycerol phosphate. 1-(2-Carboxyphenylamino)-1-deoxy-D-ribulose 5-phosphate <=> Indoleglycerol phosphate + CO2 + H2O (R03508, EC 4.1.1.48). Catalysed by indole-3-glycerol phosphate synthase: HRU87_03685.
Step 5: Indoleglycerol phosphate <=> L-Tryptophan. L-Serine + Indoleglycerol phosphate <=> L-Tryptophan + D-Glyceraldehyde 3-phosphate + H2O (R02722, EC 4.2.1.20). Catalysed by tryptophan synthase alpha chain: HRU87_03695; tryptophan synthase beta chain: trpB (HRU87_03690).

[Ornithine-ammonia cycle (module M00978, partly present)]
Step 1: Ammonia <=> L-Glutamine. ATP + L-Glutamate + Ammonia <=> ADP + Orthophosphate + L-Glutamine (R00253, EC 6.3.1.2). Catalysed by glutamine synthetase: glnA (HRU87_03235), glnA (HRU87_03245), HRU87_05460.
Step 2: L-Glutamine <=> Carbamoyl phosphate. 2 ATP + L-Glutamine + HCO3- + H2O <=> 2 ADP + Orthophosphate + L-Glutamate + Carbamoyl phosphate (R00575, EC 6.3.5.5). Catalysed by carbamoyl-phosphate synthase large subunit: carB (HRU87_03600); carbamoyl-phosphate synthase small subunit: carA (HRU87_03595).
Step 3: Carbamoyl phosphate <=> L-Citrulline. Carbamoyl phosphate + L-Ornithine <=> Orthophosphate + L-Citrulline (R01398, EC 2.1.3.3). Catalysed by ornithine carbamoyltransferase: argF (HRU87_04420).
Step 4: L-Citrulline <=> N-(L-Arginino)succinate. ATP + L-Citrulline + L-Aspartate <=> AMP + Diphosphate + N-(L-Arginino)succinate (R01954, EC 6.3.4.5). Catalysed by argininosuccinate synthase: argG (HRU87_02685).
Step 5: N-(L-Arginino)succinate <=> L-Arginine. N-(L-Arginino)succinate <=> Fumarate + L-Arginine (R01086, EC 4.3.2.1). Catalysed by argininosuccinate lyase: argH (HRU87_04415).
Step 6: L-Arginine <=> CO2 + Ammonia. Reaction R13308. No gene is listed for this step.

[Phenylalanine biosynthesis, chorismate => phenylpyruvate => phenylalanine (module M00024, partly present)]
Step 1: Chorismate <=> Prephenate (R01715, EC 5.4.99.5). Catalysed by chorismate mutase: aroH (HRU87_04340).
Step 2: Prephenate <=> Phenylpyruvate. Prephenate <=> Phenylpyruvate + H2O + CO2 (R01373, EC 4.2.1.51). Catalysed by prephenate dehydratase: pheA (HRU87_06725).
Step 3: Phenylpyruvate <=> L-Phenylalanine. L-Phenylalanine + 2-Oxoglutarate <=> Phenylpyruvate + L-Glutamate (R00694, EC 2.6.1.1, 2.6.1.9). Catalysed by aspartate aminotransferase: HRU87_06145; histidinol-phosphate aminotransferase: HRU87_04495.

[C10-C20 isoprenoid biosynthesis, bacteria (module M00364, partly present)]
Step 1: Dimethylallyl diphosphate + Isopentenyl diphosphate <=> Geranyl diphosphate. Dimethylallyl diphosphate + Isopentenyl diphosphate <=> Diphosphate + Geranyl diphosphate (R01658, EC 2.5.1.1). Catalysed by geranylgeranyl diphosphate synthase, type I: HRU87_04240.
Step 2: Geranyl diphosphate + Isopentenyl diphosphate <=> trans,trans-Farnesyl diphosphate. Geranyl diphosphate + Isopentenyl diphosphate <=> Diphosphate + trans,trans-Farnesyl diphosphate (R02003, EC 2.5.1.10). Catalysed by geranylgeranyl diphosphate synthase, type I: HRU87_04240.
Step 3: trans,trans-Farnesyl diphosphate + Isopentenyl diphosphate <=> Geranylgeranyl diphosphate. trans,trans-Farnesyl diphosphate + Isopentenyl diphosphate <=> Diphosphate + Geranylgeranyl diphosphate (R02061, EC 2.5.1.29). Catalysed by geranylgeranyl diphosphate synthase, type I: HRU87_04240.

[Pantothenate biosynthesis, valine/L-aspartate => pantothenate (module M00119, partly present)]
Step 1: L-Valine <=> 3-Methyl-2-oxobutanoic acid. Reaction R01214 (HRU87_05150), as in step 5 of module M00019.
Step 2: 3-Methyl-2-oxobutanoic acid <=> 2-Dehydropantoate. 5,10-Methylenetetrahydrofolate + 3-Methyl-2-oxobutanoic acid + H2O <=> Tetrahydrofolate + 2-Dehydropantoate (R01226, EC 2.1.2.11). Catalysed by 3-methyl-2-oxobutanoate hydroxymethyltransferase: panB (HRU87_03225).
Step 3: 2-Dehydropantoate <=> (R)-Pantoate. Reaction R02472. No gene is listed for this step.
Step 4: New starting compound: L-Aspartate <=> beta-Alanine. Reaction R00489. No gene is listed for this step.
Step 5: (R)-Pantoate + beta-Alanine <=> Pantothenate. ATP + (R)-Pantoate + beta-Alanine <=> AMP + Diphosphate + Pantothenate (R02473, EC 6.3.2.1). Catalysed by pantoate--beta-alanine ligase: HRU87_06460.

[dTDP-L-Rha biosynthesis, Glc-1P => dTDP-L-Rha (module M00793, partly present)]
Step 1: D-Glucose 1-phosphate <=> dTDP-glucose. dTTP + D-Glucose 1-phosphate <=> Diphosphate + dTDP-glucose (R02328, EC 2.7.7.24). Catalysed by glucose-1-phosphate thymidylyltransferase: rfbA (HRU87_02295).
Step 2: dTDP-glucose <=> dTDP-4-oxo-6-deoxy-D-glucose. dTDP-glucose <=> dTDP-4-oxo-6-deoxy-D-glucose + H2O (R06513, EC 4.2.1.46). Catalysed by dTDP-glucose 4,6-dehydratase: rfbB (HRU87_02300).
Step 3: dTDP-4-oxo-6-deoxy-D-glucose <=> dTDP-4-dehydro-beta-L-rhamnose. Reaction R06514. No gene is listed for this step.
Step 4: dTDP-4-dehydro-beta-L-rhamnose <=> dTDP-L-rhamnose. Reaction R02777. No gene is listed for this step.

[Further reactions]
  OPC8-CoA <=> trans-2-Enoyl-OPC8-CoA. OPC8-CoA + FAD <=> trans-2-Enoyl-OPC8-CoA + FADH2 (R07888, EC 1.3.3.6). Catalysed by acyl-CoA oxidase: HRU87_00130.
  3-Oxo-OPC8-CoA <=> OPC6-CoA. OPC6-CoA + Acetyl-CoA <=> CoA + 3-Oxo-OPC8-CoA (R07891, EC 2.3.1.16). Catalysed by acetyl-CoA acyltransferase: HRU87_00135.
  OPC6-CoA <=> trans-2-Enoyl-OPC6-CoA. OPC6-CoA + FAD <=> trans-2-Enoyl-OPC6-CoA + FADH2 (R07892, EC 1.3.3.6). Catalysed by acyl-CoA oxidase: HRU87_00130.
  3-Oxo-OPC6-CoA <=> OPC4-CoA. OPC4-CoA + Acetyl-CoA <=> CoA + 3-Oxo-OPC6-CoA (R07895, EC 2.3.1.16). Catalysed by acetyl-CoA acyltransferase: HRU87_00135.
  OPC4-CoA <=> trans-2-Enoyl-OPC4-CoA. OPC4-CoA + FAD <=> trans-2-Enoyl-OPC4-CoA + FADH2 (R07896, EC 1.3.3.6). Catalysed by acyl-CoA oxidase: HRU87_00130.
  3-Oxo-OPC4-CoA <=> (+)-7-Isojasmonic acid CoA. (+)-7-Isojasmonic acid CoA + Acetyl-CoA <=> CoA + 3-Oxo-OPC4-CoA (R07899, EC 2.3.1.16). Catalysed by acetyl-CoA acyltransferase: HRU87_00135.
  Geranylgeranyl diphosphate <=> Prephytoene diphosphate. 2 Geranylgeranyl diphosphate <=> Diphosphate + Prephytoene diphosphate (R02065, EC 2.5.1.32). Catalysed by 15-cis-phytoene synthase: HRU87_05220.
  Prephytoene diphosphate <=> 15-cis-Phytoene. Prephytoene diphosphate <=> Diphosphate + 15-cis-Phytoene (R04218, EC 2.5.1.32). Catalysed by 15-cis-phytoene synthase: HRU87_05220.
  Acetyl-CoA <=> Acetoacetyl-CoA. 2 Acetyl-CoA <=> CoA + Acetoacetyl-CoA (R00238, EC 2.3.1.16). Catalysed by acetyl-CoA acyltransferase: HRU87_00135.
  Glyoxylate + L-Glutamate <=> 2-Oxoglutarate + Glycine. Glycine + 2-Oxoglutarate <=> Glyoxylate + L-Glutamate (R00372, EC 2.6.1.-). Catalysed by 2-aminoadipate transaminase: HRU87_07055.
  Glycine <=> L-Serine. 5,10-Methylenetetrahydrofolate + Glycine + H2O <=> Tetrahydrofolate + L-Serine (R00945, EC 2.1.2.1). Catalysed by glycine hydroxymethyltransferase: HRU87_01095.
  Glycine <=> Ammonia. Glycine + Tetrahydrofolate + NAD+ <=> 5,10-Methylenetetrahydrofolate + Ammonia + CO2 + NADH + H+ (R01221, EC 1.4.1.27). Catalysed by dihydrolipoyl dehydrogenase: lpdA (HRU87_03270); glycine cleavage system T protein (aminomethyltransferase): gcvT (HRU87_00420); glycine cleavage system H protein: gcvH (HRU87_00415).
  2-Methoxy-6-all-trans-polyprenyl-1,4-benzoquinol <=> 5-Methoxy-2-methyl-3-(all-trans-polyprenyl)benzene-1,4-diol. S-Adenosyl-L-methionine + 2-Methoxy-6-all-trans-polyprenyl-1,4-benzoquinol <=> S-Adenosyl-L-homocysteine + 5-Methoxy-2-methyl-3-(all-trans-polyprenyl)benzene-1,4-diol (R09737, EC 2.1.1.201). Catalysed by demethylmenaquinone methyltransferase / 2-methoxy-6-polyprenyl-1,4-benzoquinol methylase: HRU87_06295.
  D-Fructose 6-phosphate <=> D-Mannose 6-phosphate. D-Mannose 6-phosphate <=> D-Fructose 6-phosphate (R00772, EC 5.3.1.8). Catalysed by mannose-6-phosphate isomerase: manA (HRU87_06275).
  D-Mannose 6-phosphate <=> D-Mannose 1-phosphate (R01818, EC 5.4.2.8). Catalysed by phosphomannomutase: HRU87_01255, HRU87_01360.
  D-Mannose 1-phosphate <=> GDP-mannose. GTP + D-Mannose 1-phosphate <=> Diphosphate + GDP-mannose (R00885, EC 2.7.7.13). Catalysed by mannose-1-phosphate guanylyltransferase: HRU87_01200.
  Anthraniloyl-CoA <=> 2-Methylquinolin-4-ol. Anthraniloyl-CoA + 2 Malonyl-CoA <=> 2-Methylquinolin-4-ol + 3 CO2 + 3 CoA (R12049, EC 2.3.1.-). Catalysed by acyl carrier protein: HRU87_03150.
  Indoleglycerol phosphate <=> Indole. Indoleglycerol phosphate <=> Indole + D-Glyceraldehyde 3-phosphate (R02340, EC 4.2.1.20). Catalysed by tryptophan synthase alpha chain: HRU87_03695; tryptophan synthase beta chain: trpB.
  L-Methionine <=> S-Adenosyl-L-methionine. Orthophosphate + Diphosphate + S-Adenosyl-L-methionine <=> ATP + L-Methionine + H2O (R00177, EC 2.5.1.6). Catalysed by S-adenosylmethionine synthetase: HRU87_03625.
  Acetyl-CoA + Oxaloacetate <=> Citrate. Citrate + CoA <=> Acetyl-CoA + H2O + Oxaloacetate (R00351, EC 2.3.3.1). Catalysed by citrate synthase: HRU87_02350.
  Citrate <=> cis-Aconitate. Citrate <=> cis-Aconitate + H2O (R01325, EC 4.2.1.3). Catalysed by aconitate hydratase: acnA (HRU87_03350).
  cis-Aconitate <=> Isocitrate. Isocitrate <=> cis-Aconitate + H2O (R01900, EC 4.2.1.3). Catalysed by aconitate hydratase: acnA.
  D-Glucose 1-phosphate <=> ADP-glucose. ATP + D-Glucose 1-phosphate <=> Diphosphate + ADP-glucose (R00948, EC 2.7.7.27). Catalysed by glucose-1-phosphate adenylyltransferase: glgC (HRU87_03905).
  Amylose <=> Starch (R02110, EC 2.4.1.18). Catalysed by 1,4-alpha-glucan branching enzyme: glgB (HRU87_02525).
  L-Arogenate <=> L-Phenylalanine. L-Arogenate <=> L-Phenylalanine + H2O + CO2 (R00691, EC 4.2.1.51). Catalysed by prephenate dehydratase: pheA.
